One subsystem of 2702.165 (emmamglass/bacterialvaginosis_interactions), a genome-scale metabolic model of Gardnerella vaginalis: 3 reactions and 5 genes.
The model file names no subsystems; reactions are grouped by the subsystem or pathway that their identifiers have in BiGG, VMH, KEGG or MetaCyc, so a group may be only a fragment of its pathway.
Identifiers like gvg:HMPREF0421_20475 are KEGG genes, often of other species, which seem to stand in for this genome's matching genes.

1. UDP-N-acetylmuramate:L-alanine ligase (ADP-forming), EC 6.3.2.8
   UDP-MurNAc + ATP + L-Alanine → ADP + Phosphate + H+ + UDP-N-acetylmuramoyl-L-alanine  (cytosol)
   Genes: gvg:HMPREF0421_20475 or ndk:I601_2734

2. UDP-N-acetylmuramoyl-L-alanine:D-glutamate ligase(ADP-forming), EC 6.3.2.9
   UDP-N-acetylmuramoyl-L-alanine + D-Glutamate + ATP → UDP-N-acetylmuramoyl-L-alanyl-D-glutamate + ADP + Phosphate + H+  (cytosol)
   Genes: jli:EXU32_08840 or gvg:HMPREF0421_20472

3. Glutamate Racemase, EC 5.1.1.3
   L-Glutamate ⇌ D-Glutamate  (cytosol)
   Genes: gvg:HMPREF0421_20490

Genes: jli:EXU32_08840, gvg:HMPREF0421_20472, gvg:HMPREF0421_20475, ndk:I601_2734, gvg:HMPREF0421_20490

Subsystem: D-Glutamine and D-glutamate metabolism